Amino sugar and nucleotide sugar metabolism in Francisella tularensis
Subsystem of 263.91 (emmamglass/PATHGENN), a genome-scale metabolic model of Francisella tularensis. It holds 15 reactions and 17 genes.
The model file names no subsystems; reactions are grouped by the subsystem or pathway that their identifiers have in BiGG, VMH, KEGG or MetaCyc, so a group may be only a fragment of its pathway.
Gene identifiers with a prefix, such as afr:AFE_0252, appear to be sequence matches in KEGG and can belong to other species.

1. CDP-4-dehydro-3,6-dideoxy-D-glucose:NAD+ 3-oxydoreductase, EC 1.17.1.1
   CDP-4-dehydro-3,6-dideoxy-D-glucose + H2O + NAD <=> CDP-4-dehydro-6-deoxy-D-glucose + NADH + H+  (cytosol)
   Genes: afr:AFE_0252 or nax:HC341_00730

2. CDP-4-dehydro-3,6-dideoxy-D-glucose:NADP+ 3-oxydoreductase, EC 1.17.1.1
   NADP + H2O + CDP-4-dehydro-3,6-dideoxy-D-glucose <=> NADPH + H+ + CDP-4-dehydro-6-deoxy-D-glucose  (cytosol)
   Genes: afr:AFE_0252 or nax:HC341_00730

3. Udp-4-Deoxy-4-Formamido-L-Arabinose:Undecaprenyl-Phosphate 4-Deoxy-4-Formamido-L-Arabinosyltransferase, EC 2.4.2.-, 2.7.8.30
   Undecaprenylphosphate + UDP-L-Ara4FN + H+ <=> Undecaprenyl phosphate alpha-L-Ara4FN + UDP  (cytosol)
   Genes: splb:SFPGR_28630 or dbr:Deba_2097

4. chitobiose N-acetylglucosaminohydrolase, EC 3.2.1.52
   Chitobiose + H2O <=> 2 N-Acetyl-beta-D-glucosamine  (cytosol)
   Genes: fnl:M973_06490 or frt:F7308_1204 or ftw:FTW_0821 or fth:FTH_0545

5. N-Acetylmuramate 6-Phosphate Hydro-Lyase (N-Acetyl-D-Glucosamine 6-Phosphate Forming), EC 4.2.1.126
   2-acetamido-3-O-[(1R)-1-carboxylatoethyl]-2-deoxy-6-O-phosphonato-beta-D-glucopyranose + H2O <=> D-Lactate + N-Acetyl-D-glucosamine 6-phosphate  (cytosol)
   Genes: fto:X557_01600

6. N-Acetyl-D-glucosamine-6-phosphate amidohydrolase, EC 3.5.1.25
   N-Acetyl-D-glucosamine 6-phosphate + H2O <=> D-Glucosamine phosphate + Acetate  (cytosol)
   Genes: fto:X557_04195

7. Phosphoglucosamine Mutase, EC 5.4.2.10
   D-Glucosamine phosphate <=> D-Glucosamine1-phosphate  (cytosol)
   Genes: ftl:FTL_1781

8. Glucosamine-1-Phosphate N-Acetyltransferase, EC 2.3.1.157
   D-Glucosamine1-phosphate + Acetyl-CoA => CoA + H+ + N-Acetyl-D-glucosamine1-phosphate  (cytosol)
   Genes: ftu:FTT_0387

9. Udp-N-Acetylglucosamine Diphosphorylase, EC 2.7.7.23
   N-Acetyl-D-glucosamine1-phosphate + UTP <=> PPi + UDP-N-acetylglucosamine  (cytosol)
   Genes: ftu:FTT_0387

10. UDP-N-acetyl-D-glucosamine 4-epimerase, EC 5.1.3.2, 5.1.3.7
   UDP-N-acetylglucosamine <=> UDP-N-acetyl-D-galactosamine  (cytosol)
   Genes: ftl:FTL_0597

11. rxn04703, EC 1.1.1.-
   H2O + 2 NAD + UDP-N-acetyl-D-galactosamine <=> UDP-N-acetyl-D-galactosaminuronic acid + 2 NADH + 3 H+  (cytosol)
   Genes: ftl:FTL_0596

12. Udp-N-Acetylglucosamine Hydro-Lyase (Inverting; Udp-2-Acetamido-2,6-Dideoxy-Beta-L-Arabino-Hexos-4-Ulose-Forming), EC 4.2.1.115
   UDP-N-acetylglucosamine => UDP-2-acetamido-2,6-dideoxy-beta-L-arabino-4-hexulose + H2O  (cytosol)
   Genes: gah:GAH_01467

13. Phosphoenolpyruvate:Udp-N-Acetyl-D-Glucosamine 1-Carboxyvinyl-Transferase, EC 2.5.1.7
   UDP-N-acetylglucosamine + Phosphoenolpyruvate => UDP-N-acetylglucosamine enolpyruvate + Phosphate  (cytosol)
   Genes: ftl:FTL_0413

14. UDP-N-acetylmuramate:NADP+ oxidoreductase, EC 1.1.1.158, 1.3.1.98
   NADP + UDP-MurNAc <=> UDP-N-acetylglucosamine enolpyruvate + NADPH + H+  (cytosol)
   Genes: ftw:FTW_0742

15. UDP-N-acetylmuramate:NADP+ oxidoreductase, EC 1.1.1.158, 1.3.1.98
   UDP-MurNAc + NAD <=> NADH + H+ + UDP-N-acetylglucosamine enolpyruvate  (cytosol)
   Genes: ftw:FTW_0742